One subsystem of AGORA 1.03 Pseudomonas putida F1, a genome-scale metabolic model of Pseudomonas putida F1: 12 reactions and 12 genes.

1. D-Fructose 1-Phosphate D-Glyceraldehyde-3-Phosphate-Lyase, EC 4.1.2.13
   D-Fructose 1-phosphate ⇌ Dihydroxyacetone phosphate + D-Glyceraldehyde  (cytosol)
   Genes: g.1033.peg.4795

2. Rhamnulose-1-phosphate aldolase, EC 4.1.2.19
   L-Rhamnulose 1-phosphate ⇌ Dihydroxyacetone phosphate + (S)-lactaldehyde  (cytosol)
   Genes: g.1033.peg.1683

3. Triokinase, EC 2.7.1.28
   ATP + D-Glyceraldehyde → ADP + Glyceraldehyde 3-phosphate + H+  (cytosol)
   Genes: g.1033.peg.1519

4. Fucokinase, EC 2.7.1.52
   ATP + L-fucose → ADP + L-Fucose 1-phosphate + H+  (cytosol)
   Genes: g.1033.peg.5303

5. mannitol-1-phosphate 5-dehydrogenase, EC 1.1.1.17
   D-Mannitol 1-phosphate + NAD+ ⇌ D-Fructose 6-phosphate + H+ + NADH  (cytosol)
   Genes: g.1033.peg.3745 or g.1033.peg.3745

6. D-Fructose-6-phosphate D-erythrose-4-phosphate-lyase
   D-Fructose 6-phosphate + phosphate → Acetyl phosphate + D-Erythrose 4-phosphate + H2O  (cytosol)
   Genes: g.1033.peg.1683

7. Mannose-6-Phosphate Isomerase, EC 5.3.1.8
   D-Mannose 6-phosphate ⇌ D-Fructose 6-phosphate  (cytosol)
   Genes: g.1033.peg.1942 or g.1033.peg.4786 or g.1033.peg.3898 or g.1033.peg.3619

8. mannose-1-phosphate guanylyltransferase, EC 2.7.7.13
   GTP + H+ + D-Mannose 1-phosphate → GDP-alpha-D-mannose(2-) + Diphosphate  (cytosol)
   Genes: g.1033.peg.3619 or g.1033.peg.3619

9. GDP-D-mannose:NAD+ 6-oxidoreductase
   GDP-alpha-D-mannose(2-) + H2O + 2 NAD+ ⇌ GDP-D-mannuronate + 3 H+ + 2 NADH  (cytosol)
   Genes: g.1033.peg.3405 or g.1033.peg.3405

10. Phosphomannomutase, EC 5.4.2.8
   D-Mannose 1-phosphate ⇌ D-Mannose 6-phosphate  (cytosol)
   Genes: g.1033.peg.4893

11. xylose isomerase, EC 5.3.1.5
   D-glucose ⇌ D-Fructose  (cytosol)
   Genes: g.1033.peg.4354

12. Hexokinase (D-Fructose:ATP), EC 2.7.1.1, 2.7.1.4
   ATP + D-Fructose → ADP + D-Fructose 6-phosphate + H+  (cytosol)

Genes: g.1033.peg.3405, g.1033.peg.1683, g.1033.peg.4795, g.1033.peg.5303, g.1033.peg.3745, g.1033.peg.3619, g.1033.peg.1942, g.1033.peg.4786, g.1033.peg.3898, g.1033.peg.4893, g.1033.peg.1519, g.1033.peg.4354

Subsystem: Fructose and mannose metabolism